Pathway: Chlorocyclohexane and chlorobenzene degradation - Diaphorobacter sp. JS3050
KEGG pathway dij00361
Organism: Diaphorobacter sp. JS3050 (Prokaryotes > Bacteria > Betaproteobacteria > Diaphorobacter)
Projected from a reference pathway through KEGG orthologs, so not all of it need apply to this organism.
Only part of this genome's gene assignments is listed here.
Class: Metabolism > Xenobiotics biodegradation and metabolism

Reactions
  1,3,4,6-Tetrachloro-1,4-cyclohexadiene => 2,4,5-Trichloro-2,5-cyclohexadiene-1-ol. 1,3,4,6-Tetrachloro-1,4-cyclohexadiene + H2O <=> 2,4,5-Trichloro-2,5-cyclohexadiene-1-ol + Hydrochloric acid (R05369, EC 3.8.1.5). Catalysed by haloalkane dehalogenase: tadA (HND92_08700).
  2,4,5-Trichloro-2,5-cyclohexadiene-1-ol => 2,5-Dichloro-2,5-cyclohexadiene-1,4-diol. 2,4,5-Trichloro-2,5-cyclohexadiene-1-ol + H2O <=> 2,5-Dichloro-2,5-cyclohexadiene-1,4-diol + Hydrochloric acid (R05370, EC 3.8.1.5). Catalysed by haloalkane dehalogenase: tadA.
  beta-1,2,3,4,5,6-Hexachlorocyclohexane => beta-2,3,4,5,6-Pentachlorocyclohexanol. beta-1,2,3,4,5,6-Hexachlorocyclohexane + H2O <=> beta-2,3,4,5,6-Pentachlorocyclohexanol + Hydrochloric acid (R07669, EC 3.8.1.5). Catalysed by haloalkane dehalogenase: tadA.
  beta-2,3,4,5,6-Pentachlorocyclohexanol => beta-2,3,5,6-Tetrachloro-1,4-cyclohexanediol. beta-2,3,4,5,6-Pentachlorocyclohexanol + H2O <=> beta-2,3,5,6-Tetrachloro-1,4-cyclohexanediol + Hydrochloric acid (R07670, EC 3.8.1.5). Catalysed by haloalkane dehalogenase: tadA.
